A KEGG organism pathway
Organism: Sphingobacterium multivorum (Prokaryotes > Bacteria > Bacteroidota > Sphingobacterium) (part 3 of 3)
Derived from the reference map by orthology, which does not show that the pathway is active here.

Further reactions:
- Phosphatidylcholine <=> 1,2-Diacyl-sn-glycerol. Phosphatidylcholine + H2O <=> 1,2-Diacyl-sn-glycerol + Choline phosphate (R01312, EC 3.1.4.3). Catalysed by phospholipase C: I6J00_08910, I6J00_12475, I6J00_18400, I6J00_20950.
- Phosphatidylethanolamine <=> 1,2-Diacyl-sn-glycerol. Phosphatidylethanolamine + H2O <=> 1,2-Diacyl-sn-glycerol + Ethanolamine phosphate (R02052, EC 3.1.4.3). Catalysed by phospholipase C: I6J00_08910, I6J00_12475, I6J00_18400, I6J00_20950.
- ADP <=> ATP. ATP + NDP <=> ADP + Nucleoside triphosphate (R00331, EC 2.7.4.6). Catalysed by nucleoside-diphosphate kinase: I6J00_15275.
- L-Ornithine <=> L-Glutamate 5-semialdehyde. L-Ornithine + 2-Oxoglutarate <=> L-Glutamate 5-semialdehyde + L-Glutamate (R00667, EC 2.6.1.13). Catalysed by ornithine--oxo-acid transaminase: rocD (I6J00_04340).
- L-Glutamate 5-semialdehyde <=> L-Glutamyl 5-phosphate. L-Glutamate 5-semialdehyde + Orthophosphate + NADP+ <=> L-Glutamyl 5-phosphate + NADPH + H+ (R03313, EC 1.2.1.41). Catalysed by glutamate-5-semialdehyde dehydrogenase: I6J00_20080.
- N-Acetyl-L-glutamate 5-semialdehyde <=> N-Acetyl-L-glutamate 5-phosphate. N-Acetyl-L-glutamate 5-semialdehyde + Orthophosphate + NADP+ <=> N-Acetyl-L-glutamate 5-phosphate + NADPH + H+ (R03443, EC 1.2.1.38). Catalysed by N-acetyl-gamma-glutamyl-phosphate reductase: I6J00_19810.
- sn-Glycerol 3-phosphate <=> Glycerone phosphate. sn-Glycerol 3-phosphate + NAD+ <=> Glycerone phosphate + NADH + H+ (R00842, EC 1.1.1.94). Catalysed by glycerol-3-phosphate dehydrogenase (NAD(P)+): I6J00_02585, I6J00_06280.
- sn-Glycerol 3-phosphate <=> Glycerone phosphate. sn-Glycerol 3-phosphate + NADP+ <=> Glycerone phosphate + NADPH + H+ (R00844, EC 1.1.1.94). Catalysed by glycerol-3-phosphate dehydrogenase (NAD(P)+): I6J00_02585, I6J00_06280.
- sn-Glycerol 3-phosphate <=> Glycerone phosphate. sn-Glycerol 3-phosphate + FAD <=> Glycerone phosphate + FADH2 (R00848, EC 1.1.5.3). Catalysed by glycerol-3-phosphate dehydrogenase: I6J00_25360.
- sn-Glycerol 3-phosphate <=> 1-Acyl-sn-glycerol 3-phosphate. Acyl phosphate + sn-Glycerol 3-phosphate <=> 1-Acyl-sn-glycerol 3-phosphate + Orthophosphate (R12241, EC 2.3.1.275). Catalysed by acyl phosphate:glycerol-3-phosphate acyltransferase: plsY (I6J00_11220).
- D-Ribulose 5-phosphate <=> D-Xylulose 5-phosphate (R01529, EC 5.1.3.1). Catalysed by ribulose-phosphate 3-epimerase: I6J00_05015.
- 2-Polyprenyl-6-methoxy-1,4-benzoquinone <=> 2-Polyprenyl-3-methyl-6-methoxy-1,4-benzoquinone. 2-Polyprenyl-6-methoxy-1,4-benzoquinone + S-Adenosyl-L-methionine <=> 2-Polyprenyl-3-methyl-6-methoxy-1,4-benzoquinone + S-Adenosyl-L-homocysteine (R08774). Catalysed by demethylmenaquinone methyltransferase / 2-methoxy-6-polyprenyl-1,4-benzoquinol methylase: ubiE.
- D-Fructose 6-phosphate <=> D-Fructose 1,6-bisphosphate. ATP + D-Fructose 6-phosphate <=> ADP + D-Fructose 1,6-bisphosphate (R00756, EC 2.7.1.11). Catalysed by 6-phosphofructokinase 1: pfkA (I6J00_05735), pfkA (I6J00_15435); 6-phosphofructokinase 2: I6J00_05955.
- D-Fructose 1,6-bisphosphate <=> Glycerone phosphate + D-Glyceraldehyde 3-phosphate (R01068, EC 4.1.2.13). Catalysed by fructose-bisphosphate aldolase, class II: fbaA (I6J00_12265); fructose-bisphosphate aldolase, class I: I6J00_22485.
- D-Glyceraldehyde 3-phosphate <=> Glycerone phosphate (R01015, EC 5.3.1.1). Catalysed by triosephosphate isomerase (TIM): I6J00_12090.
- D-Glyceraldehyde 3-phosphate <=> 3-Phospho-D-glyceroyl phosphate. D-Glyceraldehyde 3-phosphate + Orthophosphate + NAD+ <=> 3-Phospho-D-glyceroyl phosphate + NADH + H+ (R01061, EC 1.2.1.12). Catalysed by glyceraldehyde 3-phosphate dehydrogenase (phosphorylating): I6J00_01255, gap (I6J00_04630), gap (I6J00_05745), I6J00_17360, I6J00_18950.
- D-Glyceraldehyde 3-phosphate + D-Fructose 6-phosphate <=> D-Erythrose 4-phosphate + D-Xylulose 5-phosphate. D-Fructose 6-phosphate + D-Glyceraldehyde 3-phosphate <=> D-Erythrose 4-phosphate + D-Xylulose 5-phosphate (R01067, EC 2.2.1.1). Catalysed by transketolase: I6J00_09420, I6J00_09425, I6J00_12935, I6J00_12940.
- D-Glyceraldehyde 3-phosphate + Sedoheptulose 7-phosphate <=> D-Xylulose 5-phosphate + D-Ribose 5-phosphate. Sedoheptulose 7-phosphate + D-Glyceraldehyde 3-phosphate <=> D-Ribose 5-phosphate + D-Xylulose 5-phosphate (R01641, EC 2.2.1.1). Catalysed by transketolase: I6J00_09420, I6J00_09425, I6J00_12935, I6J00_12940.
- D-Ribose 5-phosphate <=> 5-Phospho-alpha-D-ribose 1-diphosphate. ATP + D-Ribose 5-phosphate <=> AMP + 5-Phospho-alpha-D-ribose 1-diphosphate (R01049, EC 2.7.6.1). Catalysed by ribose-phosphate pyrophosphokinase: I6J00_00125, I6J00_13560.
- D-Ribose 5-phosphate <=> D-Ribulose 5-phosphate (R01056, EC 5.3.1.6). Catalysed by ribose 5-phosphate isomerase A: rpiA (I6J00_03300); ribose 5-phosphate isomerase B: rpiB (I6J00_21215).
- D-Glyceraldehyde 3-phosphate + Sedoheptulose 7-phosphate <=> D-Erythrose 4-phosphate + D-Fructose 6-phosphate. Sedoheptulose 7-phosphate + D-Glyceraldehyde 3-phosphate <=> D-Erythrose 4-phosphate + D-Fructose 6-phosphate (R08575, EC 2.2.1.2). Catalysed by transaldolase: fsa (I6J00_09430), fsa (I6J00_12690).
- D-Fructose 6-phosphate <=> D-Fructose 1,6-bisphosphate. D-Fructose 1,6-bisphosphate + H2O <=> D-Fructose 6-phosphate + Orthophosphate (R00762, EC 3.1.3.11). Catalysed by fructose-1,6-bisphosphatase I: fbp (I6J00_00695).
- 2-Oxoadipate <=> Glutaryl-CoA. 2-Oxoadipate + CoA + NAD+ <=> Glutaryl-CoA + CO2 + NADH + H+ (R01933, EC 1.2.1.-). Catalysed by dihydrolipoyl dehydrogenase: lpdA; 2-oxoglutarate dehydrogenase E2 component (dihydrolipoamide succinyltransferase): odhB, I6J00_22125.
- Glutaryl-CoA <=> Crotonoyl-CoA. Glutaryl-CoA + Electron-transferring flavoprotein <=> Crotonoyl-CoA + Reduced electron-transferring flavoprotein + CO2 (R02488, EC 1.3.8.6). Catalysed by glutaryl-CoA dehydrogenase: I6J00_12905, I6J00_19975.
- Indole <=> L-Tryptophan. L-Serine + Indole <=> L-Tryptophan + H2O (R00674, EC 4.2.1.20). Catalysed by tryptophan synthase alpha chain: I6J00_20955; tryptophan synthase beta chain: trpB.
- L-Arginine <=> Urea + L-Ornithine. L-Arginine + H2O <=> L-Ornithine + Urea (R00551, EC 3.5.3.1). Catalysed by arginase: I6J00_04335.
- L-Arginine <=> Agmatine. L-Arginine <=> Agmatine + CO2 (R00566, EC 4.1.1.19). Catalysed by arginine decarboxylase: I6J00_25370.
- Agmatine <=> N-Carbamoylputrescine. Agmatine + H2O <=> N-Carbamoylputrescine + Ammonia (R01416, EC 3.5.3.12). Catalysed by agmatine deiminase: I6J00_07940.
- Prephenate <=> 3-(4-Hydroxyphenyl)pyruvate. Prephenate + NAD+ <=> 3-(4-Hydroxyphenyl)pyruvate + CO2 + NADH + H+ (R01728, EC 1.3.1.12). Catalysed by prephenate dehydrogenase: I6J00_08190.
- Isocitrate <=> Oxalosuccinate. Isocitrate + NADP+ <=> Oxalosuccinate + NADPH + H+ (R01899, EC 1.1.1.42). Catalysed by isocitrate dehydrogenase: icd (I6J00_00370), I6J00_02500.
- Oxalosuccinate <=> 2-Oxoglutarate. Oxalosuccinate <=> 2-Oxoglutarate + CO2 (R00268, EC 1.1.1.42). Catalysed by isocitrate dehydrogenase: icd, I6J00_02500.
- (S)-Malate <=> Oxaloacetate. (S)-Malate + Quinone <=> Oxaloacetate + Hydroquinone (R00361, EC 1.1.5.4). Catalysed by malate dehydrogenase (quinone): I6J00_00315.
- (S)-Malate <=> Fumarate. (S)-Malate <=> Fumarate + H2O (R01082, EC 4.2.1.2). Catalysed by fumarate hydratase, class II: fumC (I6J00_14525).
- D-Glucose 1-phosphate <=> alpha-D-Glucose 6-phosphate (R00959, EC 5.4.2.2). Catalysed by phosphoglucomutase: I6J00_17205.
- alpha-D-Glucose 6-phosphate <=> beta-D-Glucose 6-phosphate (R02739, EC 5.3.1.9). Catalysed by glucose-6-phosphate isomerase: pgi (I6J00_17685), pgi (I6J00_23205).
- beta-D-Glucose 6-phosphate <=> D-Glucono-1,5-lactone 6-phosphate. beta-D-Glucose 6-phosphate + NADP+ <=> D-Glucono-1,5-lactone 6-phosphate + NADPH + H+ (R02736, EC 1.1.1.363, 1.1.1.49). Catalysed by glucose-6-phosphate 1-dehydrogenase: I6J00_01490.
- D-Glucono-1,5-lactone 6-phosphate <=> 6-Phospho-D-gluconate. D-Glucono-1,5-lactone 6-phosphate + H2O <=> 6-Phospho-D-gluconate (R02035, EC 3.1.1.31). Catalysed by 6-phosphogluconolactonase: pgl (I6J00_01495); 6-phosphogluconolactonase: I6J00_14000.
- 6-Phospho-D-gluconate <=> D-Ribulose 5-phosphate. 6-Phospho-D-gluconate + NADP+ <=> D-Ribulose 5-phosphate + CO2 + NADPH + H+ (R01528, EC 1.1.1.44). Catalysed by 6-phosphogluconate dehydrogenase: gndA (I6J00_01485).
- 6-Phospho-D-gluconate <=> D-Ribulose 5-phosphate. 6-Phospho-D-gluconate + NAD+ <=> D-Ribulose 5-phosphate + CO2 + NADH + H+ (R10221, EC 1.1.1.343). Catalysed by 6-phosphogluconate dehydrogenase: gndA.
- beta-D-Glucose 6-phosphate <=> D-Glucono-1,5-lactone 6-phosphate. beta-D-Glucose 6-phosphate + NAD+ <=> D-Glucono-1,5-lactone 6-phosphate + NADH + H+ (R10907, EC 1.1.1.363). Catalysed by glucose-6-phosphate 1-dehydrogenase: I6J00_01490.
- alpha-D-Glucose 6-phosphate <=> beta-D-Fructose 6-phosphate (R02740, EC 5.3.1.9). Catalysed by glucose-6-phosphate isomerase: pgi.
- alpha-D-Glucose 6-phosphate <=> D-Fructose 6-phosphate (R13199, EC 5.3.1.9). Catalysed by glucose-6-phosphate isomerase: pgi.
- D-Glucose 1-phosphate <=> D-Glucose 6-phosphate (R08639, EC 5.4.2.2). Catalysed by phosphoglucomutase: I6J00_17205.
- D-Glucose 6-phosphate <=> D-Glucose. ATP + D-Glucose <=> ADP + D-Glucose 6-phosphate (R00299, EC 2.7.1.2). Catalysed by glucokinase: I6J00_10530.
- D-Glucono-1,5-lactone <=> D-Gluconic acid. D-Glucono-1,5-lactone + H2O <=> D-Gluconic acid (R01519, EC 3.1.1.17). Catalysed by gluconolactonase: I6J00_00070, I6J00_05765.
- D-Gluconic acid <=> 6-Phospho-D-gluconate. ATP + D-Gluconic acid <=> ADP + 6-Phospho-D-gluconate (R01737, EC 2.7.1.12). Catalysed by gluconokinase: I6J00_19210.
- D-Glucose 6-phosphate <=> D-Fructose 6-phosphate (R00771, EC 5.3.1.9). Catalysed by glucose-6-phosphate isomerase: pgi.
- D-Glucose 6-phosphate <=> 1D-myo-Inositol 3-phosphate (R07324, EC 5.5.1.4). Catalysed by myo-inositol-1-phosphate synthase: I6J00_00205.
- myo-Inositol <=> 2,4,6/3,5-Pentahydroxycyclohexanone. myo-Inositol + NAD+ <=> 2,4,6/3,5-Pentahydroxycyclohexanone + NADH + H+ (R01183, EC 1.1.1.18). Catalysed by myo-inositol 2-dehydrogenase / D-chiro-inositol 1-dehydrogenase: I6J00_05630.
- L-Homoserine <=> O-Succinyl-L-homoserine. Succinyl-CoA + L-Homoserine <=> CoA + O-Succinyl-L-homoserine (R01777, EC 2.3.1.46). Catalysed by homoserine O-acetyltransferase/O-succinyltransferase: metX (I6J00_06770); homoserine O-succinyltransferase/O-acetyltransferase: metA (I6J00_03880).
- Succinate <=> Succinyl-CoA. ATP + Succinate + CoA <=> ADP + Orthophosphate + Succinyl-CoA (R00405, EC 6.2.1.5). Catalysed by succinyl-CoA synthetase alpha subunit: sucD (I6J00_21645); succinyl-CoA synthetase beta subunit: sucC (I6J00_20860).
- Succinate <=> Fumarate. Quinone + Succinate <=> Hydroquinone + Fumarate (R02164, EC 1.3.5.1). Catalysed by succinate dehydrogenase flavoprotein subunit: I6J00_03755, I6J00_19715; succinate dehydrogenase iron-sulfur subunit: I6J00_03750, I6J00_19710; succinate dehydrogenase cytochrome b subunit: I6J00_03760, I6J00_19720.
- Succinate <=> Succinyl-CoA. Succinyl-CoA + Acetate <=> Acetyl-CoA + Succinate (R10343, EC 2.8.3.18). Catalysed by succinyl-CoA:acetate CoA-transferase: I6J00_21670.
- L-Threonine <=> Glycine. L-Threonine <=> Glycine + Acetaldehyde (R00751, EC 4.1.2.48). Catalysed by threonine aldolase: I6J00_04210.
- L-Threonine <=> 2-Oxobutanoate. L-Threonine <=> 2-Oxobutanoate + Ammonia (R00996, EC 4.3.1.19). Catalysed by threonine dehydratase: ilvA.
- Links Echinenone and 3'-Hydroxyechinenone. Echinenone + 2 Reduced ferredoxin + H+ + Oxygen <=> 3'-Hydroxyechinenone + 2 Oxidized ferredoxin + H2O (R07561, EC 1.14.15.24). Catalysed by beta-carotene 3-hydroxylase: I6J00_10315.
- Links 3'-Hydroxyechinenone and Adonixanthin. 3'-Hydroxyechinenone + 2 Reduced ferredoxin + H+ + Oxygen <=> Adonixanthin + 2 Oxidized ferredoxin + H2O (R07569, EC 1.14.15.24). Catalysed by beta-carotene 3-hydroxylase: I6J00_10315.
- Echinenone <=> 3-Hydroxyechinenone. Echinenone + 2 Reduced ferredoxin + H+ + Oxygen <=> 3-Hydroxyechinenone + 2 Oxidized ferredoxin + H2O (R07562, EC 1.14.15.24). Catalysed by beta-carotene 3-hydroxylase: I6J00_10315.
- 3-Hydroxyechinenone <=> Adonixanthin. 3-Hydroxyechinenone + 2 Reduced ferredoxin + H+ + Oxygen <=> Adonixanthin + 2 Oxidized ferredoxin + H2O (R07570, EC 1.14.15.24). Catalysed by beta-carotene 3-hydroxylase: I6J00_10315.
- Penicillin <=> Penicilloic acid. Penicillin + H2O <=> Penicilloic acid (R06363, EC 3.5.2.6). Catalysed by beta-lactamase class A: I6J00_12305.
- Fe-coproporphyrin III <=> Coproporphyrin III. Fe-coproporphyrin III + 2 H+ <=> Coproporphyrin III + Fe2+ (R11329, EC 4.99.1.9). Catalysed by protoporphyrin/coproporphyrin ferrochelatase: hemH.
- Aminofructose 6-phosphate <=> Iminoerythrose 4-phosphate. Aminofructose 6-phosphate + D-Ribose 5-phosphate <=> Iminoerythrose 4-phosphate + Sedoheptulose 7-phosphate (R06590, EC 2.2.1.1). Catalysed by transketolase: I6J00_09420, I6J00_09425, I6J00_12935, I6J00_12940.
- AMP <=> ADP. ATP + AMP <=> 2 ADP (R00127, EC 2.7.4.3). Catalysed by adenylate kinase: I6J00_08070.
- IMP <=> 1-(5'-Phosphoribosyl)-5-formamido-4-imidazolecarboxamide. IMP + H2O <=> 1-(5'-Phosphoribosyl)-5-formamido-4-imidazolecarboxamide (R01127, EC 3.5.4.10). Catalysed by phosphoribosylaminoimidazolecarboxamide formyltransferase / IMP cyclohydrolase: purH (I6J00_07985).
- IMP <=> Xanthosine 5'-phosphate. IMP + NAD+ + H2O <=> Xanthosine 5'-phosphate + NADH + H+ (R01130, EC 1.1.1.205). Catalysed by IMP dehydrogenase: guaB (I6J00_11730).
- Xanthosine 5'-phosphate <=> Xanthine. Xanthosine 5'-phosphate + Diphosphate <=> Xanthine + 5-Phospho-alpha-D-ribose 1-diphosphate (R02142, EC 2.4.2.22, 2.4.2.8). Catalysed by hypoxanthine phosphoribosyltransferase: hpt (I6J00_14775); xanthine phosphoribosyltransferase: xpt (I6J00_00810).
- Xanthosine 5'-phosphate <=> Xanthosine. Xanthosine 5'-phosphate + H2O <=> Xanthosine + Orthophosphate (R02719, EC 3.1.3.5). Catalysed by 5'-nucleotidase: I6J00_03860; 5'/3'-nucleotidase: surE (I6J00_10380), surE (I6J00_17015).
- Xanthosine <=> Xanthine. Xanthosine + Orthophosphate <=> Xanthine + alpha-D-Ribose 1-phosphate (R02297, EC 2.4.2.1). Catalysed by purine-nucleoside phosphorylase: I6J00_14945.
- L-Asparagine <=> L-Aspartate. ATP + L-Aspartate + Ammonia <=> AMP + Diphosphate + L-Asparagine (R00483, EC 6.3.1.1). Catalysed by aspartate--ammonia ligase: I6J00_08155.
- L-Asparagine <=> L-Aspartate. L-Asparagine + H2O <=> L-Aspartate + Ammonia (R00485, EC 3.5.1.1). Catalysed by L-asparaginase: I6J00_13500; L-asparaginase / beta-aspartyl-peptidase: I6J00_18550.
- Sulfate <=> Adenylyl sulfate. ATP + Sulfate <=> Diphosphate + Adenylyl sulfate (R00529, EC 2.7.7.4). Catalysed by sulfate adenylyltransferase subunit 1: I6J00_03480; sulfate adenylyltransferase subunit 2: cysD (I6J00_03485).
- L-Asparagine <=> L-Aspartate. ATP + L-Aspartate + L-Glutamine + H2O <=> AMP + Diphosphate + L-Asparagine + L-Glutamate (R00578, EC 6.3.5.4). Catalysed by asparagine synthase (glutamine-hydrolysing): asnB (I6J00_12590).
- N-Acetylornithine <=> L-Ornithine. N-Acetylornithine + H2O <=> Acetate + L-Ornithine (R00669, EC 3.5.1.16). Catalysed by acetylornithine deacetylase: I6J00_19620.
- Ethanol <=> Acetaldehyde. Ethanol + NADP+ <=> Acetaldehyde + NADPH + H+ (R00746, EC 1.1.1.2). Catalysed by alcohol dehydrogenase (NADP+): I6J00_04775, I6J00_06870.
- Ethanol <=> Acetaldehyde. Ethanol + NAD+ <=> Acetaldehyde + NADH + H+ (R00754, EC 1.1.1.1). Catalysed by S-(hydroxymethyl)glutathione dehydrogenase / alcohol dehydrogenase: I6J00_01685; alcohol dehydrogenase, propanol-preferring: I6J00_10615.
- 5-Phosphoribosylamine <=> 5-Phospho-alpha-D-ribose 1-diphosphate. 5-Phosphoribosylamine + Diphosphate + L-Glutamate <=> L-Glutamine + 5-Phospho-alpha-D-ribose 1-diphosphate + H2O (R01072, EC 2.4.2.14). Catalysed by amidophosphoribosyltransferase: I6J00_11275.
- L-Leucine <=> 4-Methyl-2-oxopentanoate. L-Leucine + H2O + NAD+ <=> 4-Methyl-2-oxopentanoate + Ammonia + NADH + H+ (R01088, EC 1.4.1.9). Catalysed by leucine dehydrogenase: I6J00_07380.
- L-Leucine <=> 4-Methyl-2-oxopentanoate. L-Leucine + 2-Oxoglutarate <=> 4-Methyl-2-oxopentanoate + L-Glutamate (R01090, EC 2.6.1.42). Catalysed by branched-chain amino acid aminotransferase: I6J00_00275, I6J00_13855, I6J00_14210.
- Butanoyl-CoA <=> Crotonoyl-CoA. Butanoyl-CoA + NAD+ <=> Crotonoyl-CoA + NADH + H+ (R01171, EC 1.3.1.44). Catalysed by enoyl-[acyl-carrier protein] reductase / trans-2-enoyl-CoA reductase (NAD+): I6J00_04535.
- alpha-D-Glucose <=> beta-D-Glucose (R01602, EC 5.1.3.3). Catalysed by aldose 1-epimerase: I6J00_08845, I6J00_14165, I6J00_19925.
- beta-D-Glucose <=> beta-D-Glucose 6-phosphate. ATP + beta-D-Glucose <=> ADP + beta-D-Glucose 6-phosphate (R01600, EC 2.7.1.2). Catalysed by glucokinase: I6J00_10530.
- alpha-D-Glucose <=> alpha-D-Glucose 6-phosphate. ATP + alpha-D-Glucose <=> ADP + alpha-D-Glucose 6-phosphate (R01786, EC 2.7.1.2). Catalysed by glucokinase: I6J00_10530.
- (S)-3-Hydroxybutanoyl-CoA <=> Acetoacetyl-CoA. (S)-3-Hydroxybutanoyl-CoA + NAD+ <=> Acetoacetyl-CoA + NADH + H+ (R01975, EC 1.1.1.35). Catalysed by 3-hydroxyacyl-CoA dehydrogenase: I6J00_11000; 3-hydroxyacyl-CoA dehydrogenase / enoyl-CoA hydratase / 3-hydroxybutyryl-CoA epimerase: I6J00_06680.
- N-Acetylornithine <=> N-Acetyl-L-glutamate 5-semialdehyde. N-Acetylornithine + 2-Oxoglutarate <=> N-Acetyl-L-glutamate 5-semialdehyde + L-Glutamate (R02283, EC 2.6.1.11). Catalysed by acetylornithine/N-succinyldiaminopimelate aminotransferase: I6J00_19600, I6J00_21925.
- Bilirubin beta-diglucuronide <=> D-Urobilinogen. Bilirubin beta-diglucuronide + 2 H2O + 3 Reduced acceptor <=> D-Urobilinogen + 2 D-Glucuronate + 3 Acceptor (R04979, EC 3.2.1.31). Catalysed by beta-glucuronidase: I6J00_23040.
- Prunasin <=> Mandelonitrile. Prunasin + H2O <=> Mandelonitrile + D-Glucose (R02558, EC 3.2.1.21). Catalysed by beta-glucosidase: I6J00_02420, I6J00_12930, I6J00_20500, bglX; beta-glucosidase: I6J00_04185.
- Prunasin <=> Amygdalin. Prunasin + D-Glucose <=> Amygdalin + H2O (R02985, EC 3.2.1.21). Catalysed by beta-glucosidase: I6J00_02420, I6J00_12930, I6J00_20500, bglX; beta-glucosidase: I6J00_04185.
- (S)-3-Hydroxybutanoyl-CoA <=> Crotonoyl-CoA. (S)-3-Hydroxybutanoyl-CoA <=> Crotonoyl-CoA + H2O (R03026, EC 4.2.1.150, 4.2.1.17). Catalysed by short-chain-enoyl-CoA hydratase: I6J00_15685; 3-hydroxyacyl-CoA dehydrogenase / enoyl-CoA hydratase / 3-hydroxybutyryl-CoA epimerase: I6J00_06680.
- 5-Phosphoribosylamine <=> 5'-Phosphoribosylglycinamide. ATP + 5-Phosphoribosylamine + Glycine <=> ADP + Orthophosphate + 5'-Phosphoribosylglycinamide (R04144, EC 6.3.4.13). Catalysed by phosphoribosylamine---glycine ligase: purD (I6J00_17225).
- 5'-Phosphoribosylglycinamide <=> 5'-Phosphoribosyl-N-formylglycinamide. 10-Formyltetrahydrofolate + 5'-Phosphoribosylglycinamide <=> Tetrahydrofolate + 5'-Phosphoribosyl-N-formylglycinamide (R04325, EC 2.1.2.2). Catalysed by phosphoribosylglycinamide formyltransferase 1: purN (I6J00_04395).
- 5'-Phosphoribosyl-N-formylglycinamide <=> 2-(Formamido)-N1-(5'-phosphoribosyl)acetamidine. ATP + 5'-Phosphoribosyl-N-formylglycinamide + L-Glutamine + H2O <=> ADP + Orthophosphate + 2-(Formamido)-N1-(5'-phosphoribosyl)acetamidine + L-Glutamate (R04463, EC 6.3.5.3). Catalysed by phosphoribosylformylglycinamidine synthase: purL (I6J00_00435).
- 2-(Formamido)-N1-(5'-phosphoribosyl)acetamidine <=> Aminoimidazole ribotide. ATP + 2-(Formamido)-N1-(5'-phosphoribosyl)acetamidine <=> ADP + Orthophosphate + Aminoimidazole ribotide (R04208, EC 6.3.3.1). Catalysed by phosphoribosylformylglycinamidine cyclo-ligase: I6J00_07630.
- Aminoimidazole ribotide <=> 5-Carboxyamino-1-(5-phospho-D-ribosyl)imidazole. ATP + Aminoimidazole ribotide + HCO3- <=> ADP + Orthophosphate + 5-Carboxyamino-1-(5-phospho-D-ribosyl)imidazole (R07404, EC 6.3.4.18). Catalysed by 5-(carboxyamino)imidazole ribonucleotide synthase: I6J00_21145.
- 5-Carboxyamino-1-(5-phospho-D-ribosyl)imidazole <=> 1-(5-Phospho-D-ribosyl)-5-amino-4-imidazolecarboxylate (R07405, EC 5.4.99.18). Catalysed by 5-(carboxyamino)imidazole ribonucleotide mutase: purE (I6J00_21150).
- 1-(5-Phospho-D-ribosyl)-5-amino-4-imidazolecarboxylate <=> 1-(5'-Phosphoribosyl)-5-amino-4-(N-succinocarboxamide)-imidazole. ATP + 1-(5-Phospho-D-ribosyl)-5-amino-4-imidazolecarboxylate + L-Aspartate <=> ADP + Orthophosphate + 1-(5'-Phosphoribosyl)-5-amino-4-(N-succinocarboxamide)-imidazole (R04591, EC 6.3.2.6). Catalysed by phosphoribosylaminoimidazole-succinocarboxamide synthase: I6J00_20275.
- 1-(5'-Phosphoribosyl)-5-amino-4-(N-succinocarboxamide)-imidazole <=> 1-(5'-Phosphoribosyl)-5-amino-4-imidazolecarboxamide. 1-(5'-Phosphoribosyl)-5-amino-4-(N-succinocarboxamide)-imidazole <=> Fumarate + 1-(5'-Phosphoribosyl)-5-amino-4-imidazolecarboxamide (R04559, EC 4.3.2.2). Catalysed by adenylosuccinate lyase: purB (I6J00_12920).
- 1-(5'-Phosphoribosyl)-5-amino-4-imidazolecarboxamide <=> 1-(5'-Phosphoribosyl)-5-formamido-4-imidazolecarboxamide. 10-Formyltetrahydrofolate + 1-(5'-Phosphoribosyl)-5-amino-4-imidazolecarboxamide <=> Tetrahydrofolate + 1-(5'-Phosphoribosyl)-5-formamido-4-imidazolecarboxamide (R04560, EC 2.1.2.3). Catalysed by phosphoribosylaminoimidazolecarboxamide formyltransferase / IMP cyclohydrolase: purH.
- (2S,3S)-3-Hydroxy-2-methylbutanoyl-CoA <=> 2-Methylacetoacetyl-CoA. (2S,3S)-3-Hydroxy-2-methylbutanoyl-CoA + NAD+ <=> 2-Methylacetoacetyl-CoA + NADH + H+ (R04203, EC 1.1.1.35). Catalysed by 3-hydroxyacyl-CoA dehydrogenase: I6J00_11000; 3-hydroxyacyl-CoA dehydrogenase / enoyl-CoA hydratase / 3-hydroxybutyryl-CoA epimerase: I6J00_06680.
- (2S,3S)-3-Hydroxy-2-methylbutanoyl-CoA <=> 2-Methylbut-2-enoyl-CoA. (2S,3S)-3-Hydroxy-2-methylbutanoyl-CoA <=> 2-Methylbut-2-enoyl-CoA + H2O (R04204, EC 4.2.1.17). Catalysed by 3-hydroxyacyl-CoA dehydrogenase / enoyl-CoA hydratase / 3-hydroxybutyryl-CoA epimerase: I6J00_06680.
- 2-Octaprenyl-6-methoxy-1,4-benzoquinone <=> 2-Octaprenyl-3-methyl-6-methoxy-1,4-benzoquinone. 2-Octaprenyl-6-methoxy-1,4-benzoquinone + S-Adenosyl-L-methionine <=> 2-Octaprenyl-3-methyl-6-methoxy-1,4-benzoquinone + S-Adenosyl-L-homocysteine (R04990). Catalysed by demethylmenaquinone methyltransferase / 2-methoxy-6-polyprenyl-1,4-benzoquinol methylase: ubiE.
- UDP-glucose <=> D-Glucose 1-phosphate. UTP + D-Glucose 1-phosphate <=> Diphosphate + UDP-glucose (R00289, EC 2.7.7.9). Catalysed by UTP--glucose-1-phosphate uridylyltransferase: I6J00_16570.
- D-Fructose <=> D-Fructose 6-phosphate. ATP + D-Fructose <=> ADP + D-Fructose 6-phosphate (R00760, EC 2.7.1.4). Catalysed by fructokinase: I6J00_23875.
- Sucrose <=> D-Fructose. Sucrose + H2O <=> D-Fructose + D-Glucose (R00801, EC 3.2.1.20, 3.2.1.26). Catalysed by alpha-glucosidase: I6J00_00530; beta-fructofuranosidase: I6J00_23895.
- UDP-glucose <=> alpha,alpha'-Trehalose 6-phosphate. UDP-glucose + alpha-D-Glucose 6-phosphate <=> UDP + alpha,alpha'-Trehalose 6-phosphate (R02737, EC 2.4.1.15). Catalysed by trehalose 6-phosphate synthase/phosphatase: I6J00_04070.
- alpha,alpha'-Trehalose 6-phosphate <=> alpha,alpha-Trehalose. alpha,alpha'-Trehalose 6-phosphate + H2O <=> alpha,alpha-Trehalose + Orthophosphate (R02778, EC 3.1.3.12). Catalysed by trehalose 6-phosphate synthase/phosphatase: I6J00_04070.
- Prephytoene diphosphate <=> all-trans-Phytoene + Diphosphate (R07270, EC 2.5.1.32). Catalysed by 15-cis-phytoene synthase: I6J00_10320.
- Enzyme N6-(dihydrolipoyl)lysine + NAD+ <=> Enzyme N6-(lipoyl)lysine + NADH + H+ (R07618, EC 1.8.1.4). Catalysed by dihydrolipoyl dehydrogenase: lpdA.

Other genes on the map:
- plsX (I6J00_21240): phosphate acyltransferase PlsX [K03621; EC 2.3.1.274]
- I6J00_07935: carbon-nitrogen hydrolase [K12251; EC 3.5.1.53]

The pathway described above: Biosynthesis of secondary metabolites - Sphingobacterium multivorum
KEGG pathway smui01110

Modules complete in this genome:
- Lysine biosynthesis, DAP aminotransferase pathway, aspartate => lysine (M00527)
- Valine/isoleucine biosynthesis, pyruvate => valine / 2-oxobutanoate => isoleucine (M00019)
- Cysteine biosynthesis, serine => cysteine (M00021)
- Tryptophan biosynthesis, chorismate => tryptophan (M00023)
- Riboflavin biosynthesis, plants and bacteria, GTP => riboflavin/FMN/FAD (M00125)
- C10-C20 isoprenoid biosynthesis, bacteria (M00364)
- Histidine biosynthesis, PRPP => histidine (M00026)
- Threonine biosynthesis, aspartate => homoserine => threonine (M00018)
- Heme biosynthesis, plants and bacteria, glutamate => heme (M00121)
- C5 isoprenoid biosynthesis, non-mevalonate pathway (M00096)
- Lycopene biosynthesis, geranylgeranyl-PP => lycopene (M00097)
- Leucine biosynthesis, 2-oxoisovalerate => 2-oxoisocaproate (M00432)
- dTDP-L-Rha biosynthesis, Glc-1P => dTDP-L-Rha (M00793)
